glycine cleavage in an organism or community that the file does not name
Subsystem of UTI89 (PaulineGHG/aucomana), a genome-scale metabolic model of an organism or community that the file does not name. It holds 3 reactions and 7 genes.

- glycine + H+ + a [glycine-cleavage complex H protein] N6-[(R)-lipoyl]-L-lysine <=> a [glycine-cleavage complex H protein] N6-aminomethyldihydrolipoyl-L-lysine + CO2 in the cytosol. decarboxylating glycine dehydrogenase, encoded by (UTI89_C3289) or (UTI89_C3288) or (UTI89_C3290).
- a [glycine-cleavage complex H protein] N6-aminomethyldihydrolipoyl-L-lysine + a tetrahydrofolate <=> a [glycine-cleavage complex H protein] N6-dihydrolipoyl-L-lysine + a 5,10-methylenetetrahydrofolate + ammonium in the cytosol. Aminomethyltransferase, encoded by (UTI89_C3289) or (UTI89_C3290) or (UTI89_C3288).
- a [glycine-cleavage complex H protein] N6-dihydrolipoyl-L-lysine + NAD+ <=> H+ + a [glycine-cleavage complex H protein] N6-[(R)-lipoyl]-L-lysine + NADH in the cytosol. dihydrolipoamide dehydrogenase, encoded by (UTI89_C3289) or (UTI89_C0129 and UTI89_C4633) or (UTI89_C0125) or (UTI89_C3290) or (UTI89_C4633) or (UTI89_C3288) or (UTI89_C5027).